One subsystem of Path2Models BMID000000140663, a genome-scale metabolic model of Mycobacterium tuberculosis H37Rv: 5 reactions and 4 genes.
The model assigns no subsystems; reactions are grouped by the KEGG pathway of their KEGG reaction, so a group may be only a fragment of its pathway. Arrows are two-way because the pipeline did not curate directions.

reaction | equation | compartment | EC | gene rule | PMID
R02601 | H2O + 2-Hydroxy-2,4-pentadienoate ⇌ 4-hydroxy-2-oxopentanoate | intracellular | 4.2.1.-, 4.2.1.80 | hsaE | -
4-hydroxy-2-oxopentanoate pyruvate-lyase (acetaldehyde-forming) | pyruvate + acetaldehyde ⇌ 4-hydroxy-2-oxopentanoate | intracellular | 4.1.3.39 | mhpE or hsaF | -
acetaldehyde:NAD+ oxidoreductase (CoA-acetylating) | H(+) + NADH(2-) + acetyl-CoA(4-) ⇌ CoA + acetaldehyde + NAD(+) | intracellular | 1.2.1.10 | hsaG | -
R05297 | 2-Hydroxy-cis-hex-2,4-dienoate + H2O ⇌ 4-hydroxy-2-oxohexanoate | intracellular | 4.2.1.132, 4.2.1.80 | hsaE | -
R05298 | pyruvate + propanal ⇌ 4-hydroxy-2-oxohexanoate | intracellular | 4.1.3.-, 4.1.3.39 | mhpE or hsaF | -

Subsystem: Xylene degradation